Generated by homology with MetaCyc database (JunGeng/Microbiota-D3): folate transformations I
Organism: an organism or community that the file does not name
6 reactions and 6 genes.

reaction | equation | compartment | EC | gene rule | PMID
cob(I)alamin-dependent methionine synthase | 5-METHYL-THF-GLU-N + L-homocysteine => L-methionine + H4PteGlun | system | 2.1.1.13 | WP_024854708.1 | -
serine hydroxymethyltransferase;5,10-methylenetetrahydrofolate:glycine hydroxymethyltransferase | L-serine + H4PteGlun <=> glycine + (-)CH2H4folate + H2O | system | 2.1.2.1 | WP_024852551.1 | -
5,10-methylenetetrahydrofolate reductase;methylene tetrahydrofolate reductase | (-)CH2H4folate + NADH + H+ => 5-METHYL-THF-GLU-N + NAD+ | system | 1.5.1.20 | WP_024854036.1 or WP_024854706.1 | -
NADP-dependent methylene tetrahydrofolate dehydrogenase;NADP+-dependent methylenetetrahydrofolate dehydrogenase;NADP-dependent methylenetetrahydrofolate dehydrogenase;5,10-methylenetetrahydrofolate:NADP+ oxidoreductase | (-)CH2H4folate + NADP+ <=> 5-10-METHENYL-THF-GLU-N + NADPH | system | 1.5.1.5 | WP_024852472.1 | -
methenyl tetrahydrofolate cyclohydrolase;methenyltetrahydrofolate cyclohydrolase;5,10-methenyltetrahydrofolate 5-hydrolase (decyclizing);5,10-methenyl-tetrahydropteroyl-[gamma-Glu] 5-hydrolase (decyclizing) | 5-10-METHENYL-THF-GLU-N + H2O <=> FORMYL-THF-GLU-N + H+ | system | 3.5.4.9 | WP_024852472.1 | -
formate--tetrahydrofolate ligase;formate:tetrahydrofolate ligase;formyltetrahydrofolate synthetase;formate:tetrahydropteroylpolyglutamate ligase;formate-tetrahydrofolate ligase | ATP + formate + H4PteGlun <=> ADP + FORMYL-THF-GLU-N + phosphate | system | 6.3.4.3 | WP_024852473.1 | -